Metabolic pathways - Haemophilus parahaemolyticus (part 6 of 6)
KEGG pathway hpaa01100
Organism: Haemophilus parahaemolyticus (Prokaryotes > Bacteria > other Gammaproteobacteria > Haemophilus)
The steps and any description are KEGG's general ones. This genome's genes are matched to them by orthology.

Further reactions:
  Urea <=> HCO3-. Urea + 2 H2O <=> HCO3- + 2 Ammonia (R13420, EC 3.5.1.5). Catalysed by urease subunit alpha: ureC (E5Q53_05570); urease subunit beta: ureB (E5Q53_05575); urease subunit gamma: ureA (E5Q53_05580).
  HCO3- <=> CO2. HCO3- + H+ <=> CO2 + H2O (R10092, EC 4.2.1.1). Catalysed by carbonic anhydrase: E5Q53_01410.
  Maltose <=> D-Glucose. Amylose + n D-Glucose <=> n Maltose (R05196, EC 2.4.1.25). Catalysed by 4-alpha-glucanotransferase: malQ.
  Tetrahydrobiopterin <=> 7,8-Dihydrobiopterin. Tetrahydrobiopterin + NADP+ <=> 7,8-Dihydrobiopterin + NADPH + H+ (R11765, EC 1.5.1.3). Catalysed by dihydrofolate reductase: E5Q53_08530.
  N-Acetylneuraminate <=> N-Acetyl-D-mannosamine. N-Acetylneuraminate <=> N-Acetyl-D-mannosamine + Pyruvate (R01811, EC 4.1.3.3). Catalysed by N-acetylneuraminate lyase: nanA (E5Q53_09430).
  L-2,4-Diaminobutanoate <=> 1,3-Diaminopropane. L-2,4-Diaminobutanoate <=> 1,3-Diaminopropane + CO2 (R07650, EC 4.1.1.86). Catalysed by L-2,4-diaminobutyrate decarboxylase: E5Q53_06925.
  S-(Hydroxymethyl)glutathione <=> S-Formylglutathione. S-(Hydroxymethyl)glutathione + NAD+ <=> S-Formylglutathione + NADH + H+ (R06983, EC 1.1.1.284). Catalysed by S-(hydroxymethyl)glutathione dehydrogenase / alcohol dehydrogenase: E5Q53_10180.
  S-Formylglutathione <=> Formate. S-Formylglutathione + H2O <=> Formate + Glutathione (R00527, EC 3.1.2.12). Catalysed by S-formylglutathione hydrolase: fghA (E5Q53_10185).
  Trimethylamine <=> Trimethylamine N-oxide. Trimethylamine + 2 Ferricytochrome c + H2O <=> Trimethylamine N-oxide + 2 Ferrocytochrome c + 2 H+ (R02560, EC 1.7.2.3). Catalysed by trimethylamine-N-oxide reductase (cytochrome c): torA (E5Q53_06960); trimethylamine-N-oxide reductase (cytochrome c): torA (E5Q53_01255).
  Molybdoenzyme molybdenum cofactor <=> Guanylyl molybdenum cofactor. Molybdoenzyme molybdenum cofactor + GTP <=> Guanylyl molybdenum cofactor + Diphosphate (R11581, EC 2.7.7.77). Catalysed by molybdopterin-guanine dinucleotide biosynthesis protein: mobA (E5Q53_07450).
  Propanoate <=> Propanoyl phosphate. ATP + Propanoate <=> ADP + Propanoyl phosphate (R01353, EC 2.7.2.1). Catalysed by acetate kinase: E5Q53_00425.
  D-Tagatose 6-phosphate <=> D-Tagatose 1,6-bisphosphate. D-Tagatose 6-phosphate + ATP <=> D-Tagatose 1,6-bisphosphate + ADP (R03236, EC 2.7.1.11). Catalysed by 6-phosphofructokinase 1: pfkA.
  D-Tagatose 6-phosphate <=> D-Tagatose 1,6-bisphosphate. CTP + D-Tagatose 6-phosphate <=> CDP + D-Tagatose 1,6-bisphosphate (R03237, EC 2.7.1.11). Catalysed by 6-phosphofructokinase 1: pfkA.
  D-Tagatose 6-phosphate <=> D-Tagatose 1,6-bisphosphate. UTP + D-Tagatose 6-phosphate <=> UDP + D-Tagatose 1,6-bisphosphate (R03238, EC 2.7.1.11). Catalysed by 6-phosphofructokinase 1: pfkA.
  D-Tagatose 6-phosphate <=> D-Tagatose 1,6-bisphosphate. ITP + D-Tagatose 6-phosphate <=> IDP + D-Tagatose 1,6-bisphosphate (R03239, EC 2.7.1.11). Catalysed by 6-phosphofructokinase 1: pfkA.
  myo-Inositol 4-phosphate <=> myo-Inositol. myo-Inositol 4-phosphate + H2O <=> myo-Inositol + Orthophosphate (R01186, EC 3.1.3.25). Catalysed by myo-inositol-1(or 4)-monophosphatase: suhB.
  3,4-Dihydroxymandelaldehyde <=> 3,4-Dihydroxyphenylethyleneglycol. 3,4-Dihydroxyphenylethyleneglycol + NAD+ <=> 3,4-Dihydroxymandelaldehyde + NADH + H+ (R04880, EC 1.1.1.1). Catalysed by S-(hydroxymethyl)glutathione dehydrogenase / alcohol dehydrogenase: E5Q53_10180; acetaldehyde dehydrogenase / alcohol dehydrogenase: adhE.
  3'-Phosphoadenylyl sulfate <=> Adenylyl sulfate. 3'-Phosphoadenylyl sulfate + H2O <=> Adenylyl sulfate + Orthophosphate (R00508, EC 3.1.3.7). Catalysed by 3'(2'), 5'-bisphosphate nucleotidase: E5Q53_07475.
  Raffinose <=> Melibiose. Raffinose + H2O <=> Melibiose + D-Fructose (R02410, EC 3.2.1.26). Catalysed by beta-fructofuranosidase: E5Q53_04630.
  Stachyose <=> D-Gal alpha 1->6D-Gal alpha 1->6D-Glucose. Stachyose + H2O <=> D-Gal alpha 1->6D-Gal alpha 1->6D-Glucose + D-Fructose (R03635, EC 3.2.1.26). Catalysed by beta-fructofuranosidase: E5Q53_04630.
  sn-Glycerol 3-phosphate <=> Glycerone phosphate. sn-Glycerol 3-phosphate + NAD+ <=> Glycerone phosphate + NADH + H+ (R00842, EC 1.1.1.94). Catalysed by glycerol-3-phosphate dehydrogenase (NAD(P)+): gpsA (E5Q53_07015).
  sn-Glycerol 3-phosphate <=> Glycerone phosphate. sn-Glycerol 3-phosphate + NADP+ <=> Glycerone phosphate + NADPH + H+ (R00844, EC 1.1.1.94). Catalysed by glycerol-3-phosphate dehydrogenase (NAD(P)+): gpsA.
  sn-Glycerol 3-phosphate <=> 1-Acyl-sn-glycerol 3-phosphate. Acyl phosphate + sn-Glycerol 3-phosphate <=> 1-Acyl-sn-glycerol 3-phosphate + Orthophosphate (R12241, EC 2.3.1.275). Catalysed by acyl phosphate:glycerol-3-phosphate acyltransferase: plsY (E5Q53_02790).
  1,2-Diacyl-sn-glycerol <=> Phosphatidate. ATP + 1,2-Diacyl-sn-glycerol <=> ADP + Phosphatidate (R02240, EC 2.7.1.107). Catalysed by diacylglycerol kinase (ATP): E5Q53_03310.
  N-Acetyl-D-glucosamine 6-phosphate <=> D-Glucosamine 6-phosphate. N-Acetyl-D-glucosamine 6-phosphate + H2O <=> D-Glucosamine 6-phosphate + Acetate (R02059, EC 3.5.1.25). Catalysed by N-acetylglucosamine-6-phosphate deacetylase: nagA (E5Q53_09440).
  N-Acetyl-D-glucosamine 6-phosphate <=> N-Acetyl-D-mannosamine 6-phosphate (R02087, EC 5.1.3.9). Catalysed by N-acylglucosamine-6-phosphate 2-epimerase: E5Q53_09415.
  N-Acetyl-D-glucosamine 6-phosphate <=> N-Acetylmuramic acid 6-phosphate. (R)-Lactate + N-Acetyl-D-glucosamine 6-phosphate <=> N-Acetylmuramic acid 6-phosphate + H2O (R08555, EC 4.2.1.126). Catalysed by N-acetylmuramic acid 6-phosphate etherase: murQ (E5Q53_04225).
  Ethylene glycol <=> Glycolaldehyde. Ethylene glycol + NAD+ <=> Glycolaldehyde + NADH + H+ (R01781, EC 1.1.1.77). Catalysed by lactaldehyde reductase: fucO (E5Q53_06060).
  CDP-diacylglycerol <=> Phosphatidylglycerophosphate. CDP-diacylglycerol + sn-Glycerol 3-phosphate <=> CMP + Phosphatidylglycerophosphate (R01801, EC 2.7.8.5). Catalysed by CDP-diacylglycerol---glycerol-3-phosphate 3-phosphatidyltransferase: pgsA (E5Q53_01910).
  Phosphatidylglycerophosphate <=> Phosphatidylglycerol. Phosphatidylglycerophosphate + H2O <=> Phosphatidylglycerol + Orthophosphate (R02029, EC 3.1.3.27). Catalysed by phosphatidylglycerophosphatase A: E5Q53_08325; phosphatidylglycerophosphatase B: E5Q53_08025.
  D-Glucose 6-phosphate <=> D-Fructose 6-phosphate (R00771, EC 5.3.1.9). Catalysed by glucose-6-phosphate isomerase: E5Q53_03445.
  Cys-Gly <=> Glycine + L-Cysteine. Cys-Gly + H2O <=> L-Cysteine + Glycine (R00899, EC 3.4.11.1, 3.4.11.2, 3.4.11.23, 3.4.13.-). Catalysed by leucyl aminopeptidase: pepA (E5Q53_08255); aminopeptidase N: pepN (E5Q53_00135); dipeptidase D: E5Q53_09105; PepB aminopeptidase: pepB (E5Q53_08980).
  Glutathione <=> R-S-Glutathione. RX + Glutathione <=> Halide + R-S-Glutathione (R03522, EC 2.5.1.18). Catalysed by glutathione S-transferase: E5Q53_05755.
  R-S-Cysteinylglycine <=> S-Substituted L-cysteine. R-S-Cysteinylglycine + H2O <=> S-Substituted L-cysteine + Glycine (R04951, EC 3.4.11.1, 3.4.11.2, 3.4.11.23, 3.4.13.-). Catalysed by leucyl aminopeptidase: pepA; aminopeptidase N: pepN; dipeptidase D: E5Q53_09105; PepB aminopeptidase: pepB.
  Glutathione disulfide <=> Glutathione. 2 Glutathione + NADP+ <=> Glutathione disulfide + NADPH + H+ (R00115, EC 1.8.1.7). Catalysed by glutathione reductase (NADPH): gorA (E5Q53_02775).
  Glutathione disulfide <=> Glutathione. 2 Glutathione + ROOH <=> Glutathione disulfide + H2O + ROH (R12578, EC 1.11.1.27). Catalysed by glutathione-dependent peroxiredoxin: E5Q53_06725.
  L-Fucose <=> L-Fuculose (R03163, EC 5.3.1.25, 5.3.1.3). Catalysed by L-fucose/D-arabinose isomerase: fucI (E5Q53_06035).
  L-Fuculose <=> L-Fuculose 1-phosphate. ATP + L-Fuculose <=> ADP + L-Fuculose 1-phosphate (R03241, EC 2.7.1.51). Catalysed by L-fuculokinase: fucK (E5Q53_06040).
  L-Fuculose 1-phosphate <=> Glycerone phosphate. L-Fuculose 1-phosphate <=> Glycerone phosphate + (S)-Lactaldehyde (R02262, EC 4.1.2.17). Catalysed by L-fuculose-phosphate aldolase: fucA.
  4-Hydroxy-2-oxoglutarate <=> Glyoxylate. 4-Hydroxy-2-oxoglutarate <=> Pyruvate + Glyoxylate (R00470, EC 4.1.3.42). Catalysed by 2-dehydro-3-deoxyphosphogluconate aldolase / (4S)-4-hydroxy-2-oxoglutarate aldolase: E5Q53_03380.
  L-Asparagine <=> L-Aspartate. ATP + L-Aspartate + Ammonia <=> AMP + Diphosphate + L-Asparagine (R00483, EC 6.3.1.1). Catalysed by aspartate--ammonia ligase: E5Q53_06350.
  L-Asparagine <=> L-Aspartate. L-Asparagine + H2O <=> L-Aspartate + Ammonia (R00485, EC 3.5.1.1). Catalysed by L-asparaginase: E5Q53_00285.
  ITP <=> IMP. ITP + H2O <=> IMP + Diphosphate (R00720, EC 3.6.1.66). Catalysed by XTP/dITP diphosphohydrolase: rdgB; nucleoside triphosphate diphosphatase: mazG.
  ITP <=> IDP. ATP + IDP <=> ADP + ITP (R00722, EC 2.7.4.6). Catalysed by nucleoside-diphosphate kinase: E5Q53_07995.
  Ethanol <=> Acetaldehyde. Ethanol + NAD+ <=> Acetaldehyde + NADH + H+ (R00754, EC 1.1.1.1). Catalysed by S-(hydroxymethyl)glutathione dehydrogenase / alcohol dehydrogenase: E5Q53_10180; acetaldehyde dehydrogenase / alcohol dehydrogenase: adhE.
  ADP-ribose <=> D-Ribose 5-phosphate. ADP-ribose + H2O <=> AMP + D-Ribose 5-phosphate (R01054, EC 3.6.1.13, 3.6.1.-). Catalysed by ADP-ribose diphosphatase: E5Q53_04280; ADP compounds hydrolase: nudE (E5Q53_07470).
  Butanal <=> Butanoyl-CoA. Butanal + CoA + NAD+ <=> Butanoyl-CoA + NADH + H+ (R01172, EC 1.2.1.10). Catalysed by acetaldehyde dehydrogenase / alcohol dehydrogenase: adhE.
  Acyl-[acyl-carrier protein] <=> trans-2,3-Dehydroacyl-[acyl-carrier protein]. Acyl-[acyl-carrier protein] + NADP+ <=> trans-2,3-Dehydroacyl-[acyl-carrier protein] + NADPH + H+ (R01404, EC 1.3.1.10). Catalysed by enoyl-[acyl-carrier protein] reductase I: fabI.
  Deoxycytidine <=> dCMP. dCMP + H2O <=> Deoxycytidine + Orthophosphate (R01664, EC 3.1.3.5, 3.1.3.-). Catalysed by 5'-nucleotidase: E5Q53_03080; 5'/3'-nucleotidase: surE; pyrimidine 5'-nucleotidase: E5Q53_07305; 5'-nucleotidase / UDP-sugar diphosphatase: nadN.
  (R)-S-Lactoylglutathione <=> (R)-Lactate. (R)-S-Lactoylglutathione + H2O <=> Glutathione + (R)-Lactate (R01736, EC 3.1.2.6). Catalysed by hydroxyacylglutathione hydrolase: E5Q53_07740, gloB (E5Q53_08035).
  O-Acetyl-L-homoserine <=> L-Homoserine. Acetyl-CoA + L-Homoserine <=> CoA + O-Acetyl-L-homoserine (R01776, EC 2.3.1.31). Catalysed by homoserine O-acetyltransferase/O-succinyltransferase: E5Q53_01030.
  Glutathionylspermidine <=> Spermidine + Glutathione. ATP + Glutathione + Spermidine <=> ADP + Orthophosphate + Glutathionylspermidine (R01917, EC 6.3.1.8). Catalysed by glutathionylspermidine amidase/synthetase: E5Q53_02020.
  Glutathionylspermidine <=> Spermidine + Glutathione. Glutathionylspermidine + H2O <=> Glutathione + Spermidine (R01918, EC 3.5.1.78). Catalysed by glutathionylspermidine amidase/synthetase: E5Q53_02020.
  O-Acetyl-L-homoserine <=> L-Homocysteine. O-Acetyl-L-homoserine + Thiosulfate + Thioredoxin + H+ <=> L-Homocysteine + Sulfite + Thioredoxin disulfide + Acetate (R02026). Catalysed by cystathionine gamma-synthase: E5Q53_00540.
  Propane-1,2-diol <=> (S)-Lactaldehyde. Propane-1,2-diol + NAD+ <=> (S)-Lactaldehyde + NADH + H+ (R02257, EC 1.1.1.77). Catalysed by lactaldehyde reductase: fucO.
  (S)-Lactaldehyde <=> (S)-Lactate. (S)-Lactaldehyde + NAD+ + H2O <=> (S)-Lactate + NADH + H+ (R01446, EC 1.2.1.22). Catalysed by lactaldehyde dehydrogenase / glycolaldehyde dehydrogenase: aldA.
  Nicotinamide-beta-riboside <=> Nicotinamide. Nicotinamide-beta-riboside + Orthophosphate <=> Nicotinamide + alpha-D-Ribose 1-phosphate (R02294, EC 2.4.2.1). Catalysed by purine-nucleoside phosphorylase: deoD.
  Nicotinamide-beta-riboside <=> Nicotinamide D-ribonucleotide. Nicotinamide D-ribonucleotide + H2O <=> Nicotinamide-beta-riboside + Orthophosphate (R02323, EC 3.1.3.5). Catalysed by 5'-nucleotidase: E5Q53_03080; 5'/3'-nucleotidase: surE; 5'-nucleotidase / UDP-sugar diphosphatase: nadN.
  Nicotinamide D-ribonucleotide <=> NAD+. NAD+ + H2O <=> AMP + Nicotinamide D-ribonucleotide (R00103, EC 3.6.1.22, 3.6.1.9). Catalysed by NAD+ diphosphatase: nudC; nucleoside triphosphate diphosphatase: mazG.
  Nicotinamide D-ribonucleotide <=> NAD+. ATP + Nicotinamide D-ribonucleotide <=> Diphosphate + NAD+ (R00137, EC 2.7.7.1). Catalysed by HTH-type transcriptional regulator, transcriptional repressor of NAD biosynthesis genes: nadR.
  Nicotinamide-beta-riboside <=> Nicotinamide D-ribonucleotide. ATP + Nicotinamide-beta-riboside <=> ADP + Nicotinamide D-ribonucleotide (R02324, EC 2.7.1.22). Catalysed by HTH-type transcriptional regulator, transcriptional repressor of NAD biosynthesis genes: nadR.
  Deoxycytidine <=> Deoxyuridine. Deoxycytidine + H2O <=> Deoxyuridine + Ammonia (R02485, EC 3.5.4.5). Catalysed by cytidine deaminase: cdd.
  Deoxyuridine <=> dUMP. ATP + Deoxyuridine <=> ADP + dUMP (R02099, EC 2.7.1.21). Catalysed by thymidine kinase: E5Q53_09680.
  Deoxyuridine <=> dUMP. dUMP + H2O <=> Deoxyuridine + Orthophosphate (R02102, EC 3.1.3.5, 3.1.3.-). Catalysed by 5'-nucleotidase: E5Q53_03080; 5'/3'-nucleotidase: surE; pyrimidine 5'-nucleotidase: E5Q53_07305; 5'-nucleotidase / UDP-sugar diphosphatase: nadN.
  Deoxyuridine <=> Uracil. Deoxyuridine + Orthophosphate <=> Uracil + 2-Deoxy-D-ribose 1-phosphate (R02484, EC 2.4.2.3, 2.4.2.1). Catalysed by uridine phosphorylase: E5Q53_08935; purine-nucleoside phosphorylase: deoD.
  (R)-S-Lactoylglutathione <=> Methylglyoxal. (R)-S-Lactoylglutathione <=> Glutathione + Methylglyoxal (R02530, EC 4.4.1.5). Catalysed by lactoylglutathione lyase: gloA (E5Q53_08620).
  beta-D-Fructose 6-phosphate <=> alpha-D-Glucose 6-phosphate. alpha-D-Glucose 6-phosphate <=> beta-D-Fructose 6-phosphate (R02740, EC 5.3.1.9). Catalysed by glucose-6-phosphate isomerase: E5Q53_03445.
  2-Deoxy-D-ribose 5-phosphate <=> D-Glyceraldehyde 3-phosphate. 2-Deoxy-D-ribose 5-phosphate <=> D-Glyceraldehyde 3-phosphate + Acetaldehyde (R01066, EC 4.1.2.4). Catalysed by deoxyribose-phosphate aldolase: E5Q53_02010.
  3-Oxoacyl-[acyl-carrier protein] <=> (3R)-3-Hydroxyacyl-[acyl-carrier protein]. (3R)-3-Hydroxyacyl-[acyl-carrier protein] + NADP+ <=> 3-Oxoacyl-[acyl-carrier protein] + NADPH + H+ (R02767, EC 1.1.1.100). Catalysed by 3-oxoacyl-[acyl-carrier protein] reductase: fabG.
  (3R)-3-Hydroxyacyl-[acyl-carrier protein] <=> trans-2,3-Dehydroacyl-[acyl-carrier protein]. (3R)-3-Hydroxyacyl-[acyl-carrier protein] <=> trans-2,3-Dehydroacyl-[acyl-carrier protein] + H2O (R10208, EC 4.2.1.59). Catalysed by 3-hydroxyacyl-[acyl-carrier protein] dehydratase / trans-2-decenoyl-[acyl-carrier protein] isomerase: fabA; 3-hydroxyacyl-[acyl-carrier-protein] dehydratase: fabZ.
  UDP-N-acetylmuramoyl-L-alanine <=> UDP-N-acetylmuramoyl-L-alanyl-D-glutamate. ATP + UDP-N-acetylmuramoyl-L-alanine + D-Glutamate <=> ADP + Orthophosphate + UDP-N-acetylmuramoyl-L-alanyl-D-glutamate (R02783, EC 6.3.2.9). Catalysed by UDP-N-acetylmuramoylalanine--D-glutamate ligase: murD (E5Q53_04425).
  UDP-N-acetylmuramoyl-L-alanyl-gamma-D-glutamyl-L-lysine <=> UDPMurNAc(oyl-L-Ala-D-gamma-Glu-L-Lys-D-Ala-D-Ala). ATP + UDP-N-acetylmuramoyl-L-alanyl-gamma-D-glutamyl-L-lysine + D-Alanyl-D-alanine <=> ADP + Orthophosphate + UDPMurNAc(oyl-L-Ala-D-gamma-Glu-L-Lys-D-Ala-D-Ala) (R04573, EC 6.3.2.10). Catalysed by UDP-N-acetylmuramoyl-tripeptide--D-alanyl-D-alanine ligase: murF.
  UDPMurNAc(oyl-L-Ala-D-gamma-Glu-L-Lys-D-Ala-D-Ala) <=> MurAc(oyl-L-Ala-D-gamma-Glu-L-Lys-D-Ala-D-Ala)-diphospho-undecaprenol. UDPMurNAc(oyl-L-Ala-D-gamma-Glu-L-Lys-D-Ala-D-Ala) + di-trans,poly-cis-Undecaprenyl phosphate <=> UMP + MurAc(oyl-L-Ala-D-gamma-Glu-L-Lys-D-Ala-D-Ala)-diphospho-undecaprenol (R05629, EC 2.7.8.13). Catalysed by phospho-N-acetylmuramoyl-pentapeptide-transferase: mraY.
  MurAc(oyl-L-Ala-D-gamma-Glu-L-Lys-D-Ala-D-Ala)-diphospho-undecaprenol <=> Undecaprenyl-diphospho-N-acetylmuramoyl-(N-acetylglucosamine)-L-alanyl-gamma-D-glutamyl-L-lysyl-D-alanyl-D-alanine. MurAc(oyl-L-Ala-D-gamma-Glu-L-Lys-D-Ala-D-Ala)-diphospho-undecaprenol + UDP-N-acetyl-alpha-D-glucosamine <=> Undecaprenyl-diphospho-N-acetylmuramoyl-(N-acetylglucosamine)-L-alanyl-gamma-D-glutamyl-L-lysyl-D-alanyl-D-alanine + UDP (R05662, EC 2.4.1.227). Catalysed by UDP-N-acetylglucosamine--N-acetylmuramyl-(pentapeptide) pyrophosphoryl-undecaprenol N-acetylglucosamine transferase: murG.
  XTP <=> Xanthosine 5'-phosphate. XTP + H2O <=> Xanthosine 5'-phosphate + Diphosphate (R02720, EC 3.6.1.66). Catalysed by XTP/dITP diphosphohydrolase: rdgB.
  Pantetheine <=> Pantetheine 4'-phosphate. ATP + Pantetheine <=> ADP + Pantetheine 4'-phosphate (R02971, EC 2.7.1.33). Catalysed by type I pantothenate kinase: E5Q53_04775.
  UDP-N-acetylmuramoyl-L-alanine <=> UDP-N-acetylmuramate. ATP + UDP-N-acetylmuramate + L-Alanine <=> ADP + Orthophosphate + UDP-N-acetylmuramoyl-L-alanine (R03193, EC 6.3.2.8). Catalysed by UDP-N-acetylmuramate--alanine ligase: murC (E5Q53_04410).
  O-Acetyl-L-homoserine <=> L-Cystathionine. O-Acetyl-L-homoserine + L-Cysteine <=> L-Cystathionine + Acetate (R03217, EC 2.5.1.48). Catalysed by cystathionine gamma-synthase: E5Q53_00540.
  2',3'-Cyclic AMP <=> 3'-AMP. 2',3'-Cyclic AMP + H2O <=> 3'-AMP (R03537, EC 3.1.4.16). Catalysed by 2',3'-cyclic-nucleotide 2'-phosphodiesterase / 3'-nucleotidase: cpdB (E5Q53_04245).
  3'-AMP <=> Adenosine. 3'-AMP + H2O <=> Adenosine + Orthophosphate (R01562, EC 3.1.3.6). Catalysed by 2',3'-cyclic-nucleotide 2'-phosphodiesterase / 3'-nucleotidase: cpdB; 5'/3'-nucleotidase: surE.
  2',3'-Cyclic UMP <=> 3'-UMP. 2',3'-Cyclic UMP + H2O <=> 3'-UMP (R03538, EC 3.1.4.16). Catalysed by 2',3'-cyclic-nucleotide 2'-phosphodiesterase / 3'-nucleotidase: cpdB.
  3'-UMP <=> Uridine. 3'-UMP + H2O <=> Uridine + Orthophosphate (R01877, EC 3.1.3.6). Catalysed by 2',3'-cyclic-nucleotide 2'-phosphodiesterase / 3'-nucleotidase: cpdB; 5'/3'-nucleotidase: surE.
  Carbamate <=> Carbamoyl phosphate. ATP + Carbamate <=> ADP + Carbamoyl phosphate (R01395, EC 2.7.2.2). Catalysed by carbamate kinase: arcC.
  Hydrogen selenide <=> Selenophosphoric acid. ATP + Hydrogen selenide + H2O <=> AMP + Selenophosphoric acid + Orthophosphate (R03595, EC 2.7.9.3). Catalysed by selenide, water dikinase: selD (E5Q53_02265).
  Selenophosphoric acid <=> L-Selenocysteinyl-tRNA(Sec). L-Seryl-tRNA(Sec) + Selenophosphoric acid <=> L-Selenocysteinyl-tRNA(Sec) + Orthophosphate (R08219, EC 2.9.1.1). Catalysed by L-seryl-tRNA(Ser) seleniumtransferase: E5Q53_06020.
  Glutaminyl-tRNA <=> L-Glutamine. ATP + L-Glutamine + tRNA(Gln) <=> AMP + Diphosphate + Glutaminyl-tRNA (R03652, EC 6.1.1.18). Catalysed by glutaminyl-tRNA synthetase: glnS (E5Q53_00490).
  Phylloquinone <=> Phylloquinol. Phylloquinone + NADH + H+ <=> Phylloquinol + NAD+ (R03816, EC 1.6.5.2). Catalysed by NAD(P)H dehydrogenase (quinone): E5Q53_06640; NAD(P)H dehydrogenase (quinone): E5Q53_04845.
  2',3'-Cyclic CMP <=> 3'-CMP. 2',3'-Cyclic CMP + H2O <=> 3'-CMP (R03929, EC 3.1.4.16). Catalysed by 2',3'-cyclic-nucleotide 2'-phosphodiesterase / 3'-nucleotidase: cpdB.
  3'-CMP <=> Cytidine. 3'-CMP + H2O <=> Cytidine + Orthophosphate (R02370, EC 3.1.3.6). Catalysed by 2',3'-cyclic-nucleotide 2'-phosphodiesterase / 3'-nucleotidase: cpdB; 5'/3'-nucleotidase: surE.
  3-Hydroxyisovaleryl-CoA <=> 3-Methylcrotonyl-CoA. 3-Hydroxyisovaleryl-CoA <=> 3-Methylcrotonyl-CoA + H2O (R04137, EC 4.2.1.17). Catalysed by 3-hydroxyacyl-CoA dehydrogenase / enoyl-CoA hydratase / 3-hydroxybutyryl-CoA epimerase: E5Q53_02760.
  (2S,3S)-3-Hydroxy-2-methylbutanoyl-CoA <=> 2-Methylacetoacetyl-CoA. (2S,3S)-3-Hydroxy-2-methylbutanoyl-CoA + NAD+ <=> 2-Methylacetoacetyl-CoA + NADH + H+ (R04203, EC 1.1.1.35). Catalysed by 3-hydroxyacyl-CoA dehydrogenase / enoyl-CoA hydratase / 3-hydroxybutyryl-CoA epimerase: E5Q53_02760.
  (2S,3S)-3-Hydroxy-2-methylbutanoyl-CoA <=> 2-Methylbut-2-enoyl-CoA. (2S,3S)-3-Hydroxy-2-methylbutanoyl-CoA <=> 2-Methylbut-2-enoyl-CoA + H2O (R04204, EC 4.2.1.17). Catalysed by 3-hydroxyacyl-CoA dehydrogenase / enoyl-CoA hydratase / 3-hydroxybutyryl-CoA epimerase: E5Q53_02760.
  L-Selenocysteine <=> L-Selenocystathionine. O-Phosphorylhomoserine + L-Selenocysteine <=> L-Selenocystathionine + Orthophosphate (R04944, EC 2.5.1.48). Catalysed by cystathionine gamma-synthase: E5Q53_00540.
  L-Selenocystathionine <=> Selenohomocysteine. L-Selenocystathionine + H2O <=> Selenohomocysteine + Ammonia + Pyruvate (R04941, EC 4.4.1.13). Catalysed by cysteine-S-conjugate beta-lyase: metC.
  Selenohomocysteine <=> L-Selenomethionine. Selenohomocysteine + 5-Methyltetrahydropteroyltri-L-glutamate <=> L-Selenomethionine + Tetrahydropteroyltri-L-glutamate (R09365, EC 2.1.1.14). Catalysed by 5-methyltetrahydropteroyltriglutamate--homocysteine methyltransferase: metE.
  L-Selenomethionine <=> Selenomethionyl-tRNA(Met). ATP + L-Selenomethionine + tRNA(Met) <=> AMP + Diphosphate + Selenomethionyl-tRNA(Met) (R04773, EC 6.1.1.10). Catalysed by methionyl-tRNA synthetase: metG (E5Q53_07340).
  L-Selenocysteine <=> L-Selenocystathionine. O-Succinyl-L-homoserine + L-Selenocysteine <=> L-Selenocystathionine + Succinate (R04946, EC 2.5.1.48). Catalysed by cystathionine gamma-synthase: E5Q53_00540.
  2',3'-Cyclic GMP <=> Guanosine 3'-phosphate. 2',3'-Cyclic GMP + H2O <=> Guanosine 3'-phosphate (R05135, EC 3.1.4.16). Catalysed by 2',3'-cyclic-nucleotide 2'-phosphodiesterase / 3'-nucleotidase: cpdB.
  Guanosine 3'-phosphate <=> Guanosine. Guanosine 3'-phosphate + H2O <=> Guanosine + Orthophosphate (R02148, EC 3.1.3.6). Catalysed by 2',3'-cyclic-nucleotide 2'-phosphodiesterase / 3'-nucleotidase: cpdB; 5'/3'-nucleotidase: surE.
  trans-3-Chloroallyl aldehyde <=> trans-3-Chloro-2-propene-1-ol. trans-3-Chloro-2-propene-1-ol + NAD+ <=> trans-3-Chloroallyl aldehyde + NADH + H+ (R05233, EC 1.1.1.1). Catalysed by S-(hydroxymethyl)glutathione dehydrogenase / alcohol dehydrogenase: E5Q53_10180; acetaldehyde dehydrogenase / alcohol dehydrogenase: adhE.
  cis-3-Chloroallyl aldehyde <=> cis-3-Chloro-2-propene-1-ol. cis-3-Chloro-2-propene-1-ol + NAD+ <=> cis-3-Chloroallyl aldehyde + NADH + H+ (R05234, EC 1.1.1.1). Catalysed by S-(hydroxymethyl)glutathione dehydrogenase / alcohol dehydrogenase: E5Q53_10180; acetaldehyde dehydrogenase / alcohol dehydrogenase: adhE.
  Maltose 6'-phosphate <=> Maltose. Maltose 6'-phosphate + H2O <=> Maltose + Orthophosphate (R10486, EC 3.1.3.90). Catalysed by maltose 6'-phosphate phosphatase: E5Q53_10160.
  L-Allothreonine <=> L-2-Amino-3-oxobutanoic acid. L-Allothreonine + NADP+ <=> L-2-Amino-3-oxobutanoic acid + NADPH + H+ (R10851, EC 1.1.1.381). Catalysed by 3-hydroxy acid dehydrogenase / malonic semialdehyde reductase: E5Q53_01605.
  (S)-2-Aminobutanoate <=> 2-Oxobutanoate. (S)-2-Aminobutanoate + 2-Oxoglutarate <=> 2-Oxobutanoate + L-Glutamate (R10991, EC 2.6.1.42). Catalysed by branched-chain amino acid aminotransferase: E5Q53_06800.
  H. pylori KDO2-lipid IVA <=> Stearoyl-KDO2-lipid IVA. Octadecanoyl-[acyl-carrier protein] + H. pylori KDO2-lipid IVA <=> Stearoyl-KDO2-lipid IVA + Acyl-carrier protein (R12193, EC 2.3.1.-). Catalysed by Kdo2-lipid IVA lauroyltransferase/acyltransferase: lpxL.
  Acyl-[acyl-carrier protein] <=> Acyl phosphate. Acyl-[acyl-carrier protein] + Orthophosphate <=> Acyl phosphate + Acyl-carrier protein (R12240, EC 2.3.1.274). Catalysed by phosphate acyltransferase: plsX (E5Q53_04175).
  Acyl-[acyl-carrier protein] + Malonyl-[acyl-carrier protein] <=> 3-Oxoacyl-[acyl-carrier protein] + CO2 + Acyl-carrier protein (R02768, EC 2.3.1.41). Catalysed by 3-oxoacyl-[acyl-carrier-protein] synthase I: fabB.

Other genes on the map:
  atpB (E5Q53_05675): F0F1 ATP synthase subunit A [K02108]
  atpF (E5Q53_05685): F0F1 ATP synthase subunit B [K02109]
  atpE (E5Q53_05680): F0F1 ATP synthase subunit C [K02110]
  atpA (E5Q53_05695): F0F1 ATP synthase subunit alpha [K02111; EC 7.1.2.2, 7.2.2.1]
  atpD (E5Q53_05705): F0F1 ATP synthase subunit beta [K02112; EC 7.1.2.2, 7.2.2.1]
  atpH (E5Q53_05690): F0F1 ATP synthase subunit delta [K02113]
  atpC (E5Q53_05710): F0F1 ATP synthase subunit epsilon [K02114]
  atpG (E5Q53_05700): F0F1 ATP synthase subunit gamma [K02115]
  fucU (E5Q53_06045): L-fucose mutarotase [K02431; EC 5.1.3.29]
  E5Q53_09435: glucosamine-6-phosphate deaminase [K02564; EC 3.5.99.6]
  rfaC (E5Q53_06440): lipopolysaccharide heptosyltransferase RfaC [K02841; EC 2.4.99.23]
  waaF (E5Q53_06435): lipopolysaccharide heptosyltransferase II [K02843; EC 2.4.99.24]
  E5Q53_04940: O-antigen ligase family protein [K02847; EC 2.4.99.26]
  E5Q53_06965: pentahemic C cytochrome [K03532]
  E5Q53_04450: cell division protein FtsI [K03587; EC 3.4.16.4]
  mtgA (E5Q53_01565): monofunctional biosynthetic peptidoglycan transglycosylase [K03814; EC 2.4.99.28]
  E5Q53_03705: NAD(P)/FAD-dependent oxidoreductase [K03885; EC 1.6.5.9]
  mrcB (E5Q53_06530): penicillin-binding protein 1B [K05365; EC 2.4.99.28, 3.4.16.4]
  E5Q53_08285: penicillin-binding protein 1A [K05366; EC 2.4.99.28, 3.4.16.4]
  mrdA (E5Q53_05780): penicillin-binding protein 2 [K05515; EC 3.4.16.4]
  E5Q53_05795: D-alanyl-D-alanine carboxypeptidase [K07258; EC 3.4.16.4]
  E5Q53_01260: nitrate reductase [K07821]

Modules complete in this genome:
  Valine/isoleucine biosynthesis, pyruvate => valine / 2-oxobutanoate => isoleucine (M00019)
  Serine biosynthesis, glycerate-3P => serine (M00020)
  Cysteine biosynthesis, serine => cysteine (M00021)
  Shikimate pathway, phosphoenolpyruvate + erythrose-4P => chorismate (M00022)
  Tryptophan biosynthesis, chorismate => tryptophan (M00023)
  Tetrahydrofolate biosynthesis, GTP => THF (M00126)
  Fumarate reductase, prokaryotes (M00150)
  Histidine biosynthesis, PRPP => histidine (M00026)
  Ornithine biosynthesis, glutamate => ornithine (M00028)
  De novo purine biosynthesis, PRPP + glutamine => IMP (M00048)
  Adenine ribonucleotide biosynthesis, IMP => ADP,ATP (M00049)
  Guanine ribonucleotide biosynthesis, IMP => GDP,GTP (M00050)
  Pyrimidine ribonucleotide biosynthesis, UMP => UDP/UTP,CDP/CTP (M00052)
  beta-Oxidation, acyl-CoA synthesis (M00086)
  KDO2-lipid A biosynthesis, Raetz pathway, LpxL-LpxM type (M00060)
  CMP-KDO biosynthesis, ribulose-5P => CMP-KDO (M00063)
  ADP-LDmanHep biosynthesis, sedoheptulose-7P => ADP-LDmanHep (M00064)
  Citrate cycle, second carbon oxidation, 2-oxoglutarate => oxaloacetate (M00011)
  Glycolysis, core module involving three-carbon compounds (M00002)
  Gluconeogenesis, oxaloacetate => fructose-6P (M00003)
  Pentose phosphate pathway (Pentose phosphate cycle) (M00004)
  PRPP biosynthesis, ribose-5P => PRPP (M00005)
  Pentose phosphate pathway, oxidative phase, glucose-6P => ribulose-5P (M00006)
  Pentose phosphate pathway, non-oxidative phase, fructose-6P => ribose-5P (M00007)
  Proline biosynthesis, glutamate => proline (M00015)
  Lysine biosynthesis, succinyl-DAP pathway, aspartate => lysine (M00016)
  Methionine biosynthesis, aspartate => homoserine => methionine (M00017)
  Threonine biosynthesis, aspartate => homoserine => threonine (M00018)
  Coenzyme A biosynthesis, pantothenate => CoA (M00120)
  Heme biosynthesis, plants and bacteria, glutamate => heme (M00121)
  Biotin biosynthesis, pimeloyl-ACP/CoA => biotin (M00123)
  Galactose degradation, Leloir pathway, galactose => alpha-D-glucose-1P (M00632)
  UDP-Gal biosynthesis, Gal => UDP-Gal (M00554)
  Isoleucine biosynthesis, threonine => 2-oxobutanoate => isoleucine (M00570)
  Pimeloyl-ACP biosynthesis, BioC-BioH pathway, malonyl-ACP => pimeloyl-ACP (M00572)
  F-type ATPase, prokaryotes and chloroplasts (M00157)
  Phosphate acetyltransferase-acetate kinase pathway, acetyl-CoA => acetate (M00579)
  Leucine biosynthesis, 2-oxoisovalerate => 2-oxoisocaproate (M00432)
  Fatty acid biosynthesis, initiation (M00082)
  Fatty acid biosynthesis, elongation (M00083)
  CAM (Crassulacean acid metabolism), dark (M00168)
  Pyruvate oxidation, pyruvate => acetyl-CoA (M00307)
  Phosphatidylethanolamine (PE) biosynthesis, PA => PS => PE (M00093)
  Arginine biosynthesis, ornithine => arginine (M00844)
  Glycogen biosynthesis, glucose-1P => glycogen/starch (M00854)
  Lipoic acid biosynthesis, plants and bacteria, octanoyl-ACP => dihydrolipoyl-E2/H (M00881)
  Molybdenum cofactor biosynthesis, GTP => molybdenum cofactor (M00880)
  UDP-GlcNAc biosynthesis, prokaryotes, Fru-6P => UDP-GlcNAc (M00909)
  Thiamine salvage pathway, HMP/HET => TMP (M00899)
  UDP-MurNAc biosynthesis, Fru-6P => UDP-MurNAc (M00995)
  PreQ1 biosynthesis, GTP => 7-Aminomethyl-7-deazaguanine (M00988)

Related pathways:
  Glycolysis / Gluconeogenesis; Citrate cycle (TCA cycle); Pentose phosphate pathway; Pentose and glucuronate interconversions; Fructose and mannose metabolism; Galactose metabolism; Fatty acid biosynthesis; Fatty acid degradation; Ubiquinone and other terpenoid-quinone biosynthesis; Oxidative phosphorylation; Arginine biosynthesis; Purine metabolism; Pyrimidine metabolism; Alanine, aspartate and glutamate metabolism; Glycine, serine and threonine metabolism; Monobactam biosynthesis; Cysteine and methionine metabolism; Valine, leucine and isoleucine degradation; Valine, leucine and isoleucine biosynthesis; Lysine biosynthesis; Lysine degradation; Arginine and proline metabolism; Carbapenem biosynthesis; Histidine metabolism; Tyrosine metabolism; Phenylalanine metabolism; Benzoate degradation; Tryptophan metabolism; Phenylalanine, tyrosine and tryptophan biosynthesis; Novobiocin biosynthesis; Phenazine biosynthesis; Taurine and hypotaurine metabolism; Selenocompound metabolism; Cyanoamino acid metabolism; D-Amino acid metabolism; Glutathione metabolism; Starch and sucrose metabolism; Amino sugar and nucleotide sugar metabolism; Lipopolysaccharide biosynthesis; Biosynthesis of various nucleotide sugars; O-Antigen repeat unit biosynthesis; Exopolysaccharide biosynthesis; Peptidoglycan biosynthesis; Teichoic acid biosynthesis; Glycerolipid metabolism; Inositol phosphate metabolism; Glycerophospholipid metabolism; alpha-Linolenic acid metabolism; Pyruvate metabolism; Chloroalkane and chloroalkene degradation; Naphthalene degradation; Glyoxylate and dicarboxylate metabolism; Propanoate metabolism; Butanoate metabolism; C5-Branched dibasic acid metabolism; One carbon pool by folate; Methane metabolism; Carbon fixation by Calvin cycle; Other carbon fixation pathways; Thiamine metabolism; Riboflavin metabolism; Vitamin B6 metabolism; Nicotinate and nicotinamide metabolism; Pantothenate and CoA biosynthesis; Biotin metabolism; Lipoic acid metabolism; Folate biosynthesis; Porphyrin metabolism; Terpenoid backbone biosynthesis; Pinene, camphor and geraniol degradation; Nitrogen metabolism; Sulfur metabolism; Caprolactam degradation; Biosynthesis of various siderophores; Steroid degradation; Biosynthesis of various plant secondary metabolites
